AGORA2 Escherichia coli MP021017 6, a genome-scale metabolic model of Escherichia coli MP021017 6: subsystems with one or two reactions

Zeatin biosynthesis
1. 2-Isopentenyl-diphosphate:ATP delta2-isopentenyltransferase (2IPDPIPT)
   ATP + Dimethylallyl diphosphate + H+ <=> Isopentenyladenosine-5-triphosphate + Diphosphate  (cytosol)
   Genes: ECMP0210176_RS18310 or WP_001467652.1
2. 2-Isopentenyl-diphosphate:ADP delta2-isopentenyltransferase (IPDPIPT)
   ADP + Dimethylallyl diphosphate + H+ <=> Isopnetenyladenosine-5-diphosphate + Diphosphate  (cytosol)
   Genes: WP_001467652.1 or ECMP0210176_RS18310

Toluene degradation
1. (3S)-3-Hydroxyacyl-CoA:NAD+ oxidoreductase (3HACOAOR)
   (Hydroxymethylphenyl)succinyl-CoA + NAD+ <=> Benzoylsuccinyl-CoA + H+ + NADH  (cytosol)
   Genes: ECMP0210176_RS22010 or ECMP0210176_RS13520
2. 4-Carboxymethyl-4-methylbut-2-en-1,4-olide methylmutase (CMMBMM)
   4-Methylmuconolactone <=> 3-Methylmuconolactone  (cytosol)
   Genes: WP_001295318.1

Carbon fixation pathways in prokaryotes
1. 3-Hydroxypropionyl-CoA hydro-lyase (3HPCOAHL)
   3-hydroxypropanoyl-CoA(4-) <=> H2O + acryloyl-CoA(4-)  (cytosol)
   Genes: (ECMP0210176_RS13520 or ECMP0210176_RS22010) or (ECMP0210176_RS10790 or WP_001686498.1)

Glycine, serine and threonine metabolism
1. 2-Aminobut-2-enoate aminohydrolase (spontaneous) (ABAH)
   2-Aminobut-2-enoate + H2O <=> 2-Oxobutanoate + Ammonium  (cytosol)
   Genes: ECMP0210176_RS11345

Ether lipid metabolism
1. Acyl-CoA:1-O-alk-1-enyl-glycero-3-phosphocholine 2-O-acyltransferase (AGPCAT)
   Acyl coenzyme A + 1-Alkenylglycerophosphocholine <=> Choline plasmalogen + CoA + H+  (cytosol)
   Genes: WP_001213855.1

Atrazine degradation
1. biuret amidohydrolase (BUAMDH)
   Biuret + H2O <=> Allophanate + Ammonium  (cytosol)
   Genes: ECMP0210176_RS18835 or WP_000114984.1
2. Biuret amidohydrolase (BURTADH)
   Biuret + H2O + H+ <=> CO2 + Ammonium + Urea  (cytosol)
   Genes: WP_000114984.1 or ECMP0210176_RS18835

Transport, extracellular
1. Benzamide diffusion extracellular to periplasm (BZAMtex)
   Benzamide [extracellular space] <=> Benzamide [periplasm]

C5-branched dibasic acid metabolism
1. (3S)-citryl-CoA oxaloacetate-lyase (acetyl-CoA-forming) (CCOAOAAL)
   (3S)-Citryl-CoA <=> Acetyl-CoA + H+ + Oxaloacetate  (cytosol)
   Genes: WP_000478709.1 or ECMP0210176_RS06035

Steroid metabolism
1. 3alpha,7alpha,24-trihydroxy-5beta-cholestanoyl-CoA oxidoreductase (NAD) (CE5166OR)
   25(S)-trihydroxycoprostanoyl-CoA + NAD+ <=> 3a,7a-Dihydroxy-5b-24-oxocholestanoyl-CoA + H+ + NADH  (cytosol)
   Genes: ECMP0210176_RS13520 or ECMP0210176_RS22010
2. 11-Deoxycorticosterone ketol-isomerase (DOCTNKI)
   11-deoxycorticosterone <=> 20-Hydroxy-3-oxopregn-4-en-21-al  (cytosol)
   Genes: ECMP0210176_RS16040 or WP_000724153.1

Biosynthesis of siderophore group nonribosomal peptides
1. isochorismatase (ICHORT), EC 3.3.2.1
   H2O + Isochorismate => 2,3-Dihydro-2,3-dihydroxybenzoate + Pyruvate  (cytosol)
   Genes: ECMP0210176_RS03065
2. 2,3-dihydro-2,3-dihydroxybenzoate dehydrogenase (DHBD), EC 1.3.1.28
   2,3-Dihydro-2,3-dihydroxybenzoate + NAD+ <=> 2,3-Dihydroxybenzoate + H+ + NADH  (cytosol)
   Genes: ECMP0210176_RS03070

Nicotine degradation
1. 2,3-Dimethylmalate pyruvate-lyase (DMMPL)
   2,3-Dimethylmalate <=> Propionate + Pyruvate  (cytosol)
   Genes: WP_000639996.1

Diterpenoid biosynthesis
1. (Gibberellin-9),2-oxoglutarate:oxygen oxidoreductase (3beta-hydroxylating) (G92OGLUOR)
   2-Oxoglutarate + Gibberellin A9 + O2 <=> CO2 + Gibberellin A4 + Succinate  (cytosol)
   Genes: WP_000004049.1
2. (Gibberellin-20),2-oxoglutarate:oxygen oxidoreductase (3beta-hydroxylating) (GOGOR)
   2-Oxoglutarate + Gibberellin 20 + O2 => CO2 + Gibberellin 1 + Succinate  (cytosol)
   Genes: WP_000004049.1

Heparan sulfate degradation
1. B-galactosidase (Lactulose) (GALASE_LACTL)
   H2O + Lactulose => D-Fructose + D-Galactose  (cytosol)
   Genes: 1116062.3.389_12.peg

tRNA Charging
1. glutamyl-tRNA reductase (GLUTRR), EC 1.2.1.70
   L-Glutamyl-tRNA(Glu) + H+ + NADPH => L-Glutamate 1-semialdehyde + NADP+ + tRNA (Glu)  (cytosol)
   Genes: WP_001409174.1 or ECMP0210176_RS06615
2. Glutamyl-tRNA synthetase (GLUTRS), EC 6.1.1.17
   ATP + L-glutamate + tRNA (Glu) => AMP + L-Glutamyl-tRNA(Glu) + Diphosphate  (cytosol)
   Genes: ECMP0210176_RS03945

Glycosphingolipid metabolism
1. Beta-Galactosidase (HMR_0819), EC 3.2.1.23
   gibberellin A1(1-) + H2O => GA2 + D-Galactose  (cytosol)
   Genes: ECMP0210176_RS01960

Arachidonic acid metabolism
1. Glutathione Peroxidase (HMR_0960), EC 1.11.1.9
   5(S)-HPETE(1-) + 2 Reduced glutathione => 5(S)-HETE + Oxidized glutathione + H2O  (cytosol)
   Genes: WP_001410020.1 or ECMP0210176_RS09765

Bile acid synthesis
1. Propanoyl Coenzyme A C-Acyltransferase cytosolic (HMR_1710c)
   3a,7a-Dihydroxy-5b-24-oxocholestanoyl-CoA + CoA => chenodeoxycholoyl coenzyme a + Propanoyl-CoA  (cytosol)
   Genes: ECMP0210176_RS01950 or WP_001408403.1
2. Alcohol Dehydrogenase Bile Acid Biosynthesis (r0739)
   NAD+ + 5beta-cholestane-3alpha,7alpha,26-triol <=> H+ + NADH + 3alpha,7alpha-dihydroxy-5beta-cholestan-26-al  (cytosol)
   Genes: ECMP0210176_RS08160 or WP_001058802.1 or ECMP0210176_RS01850 or ECMP0210176_RS24185 or WP_000855625.1 or ECMP0210176_RS06765 or ECMP0210176_RS20435

Taurine and hypotaurine metabolism
1. 3-Sulfoalanine Carboxy-Lyase (LCYSTCBOXL), EC 4.1.1.15, 4.1.1.29
   L-cysteate(1-) + H+ => CO2 + Taurine  (cytosol)
   Genes: WP_001295380.1 or WP_000978649.1
2. L-arginine:taurine amidinotransferase (TAUAT)
   L-arginine + Taurine <=> Ornithine + Taurocyamine  (cytosol)
   Genes: ECMP0210176_RS13960 or ECMP0210176_RS22580 or ECMP0210176_RS04590 or ECMP0210176_RS00550 or WP_000130189.1 or WP_001410759.1

Histone phosphorylation
1. [Protein]-L-serine epimerase (LSERE)
   Protein serine <=> [Protein]-D-serine  (cytosol)
   Genes: WP_071607036.1 or ECMP0210176_RS22685
2. ATP:protein-L-histidine N(pi)-phosphotransferase (PHPT)
   ATP + Protein histidine => ADP + H+ + Protein N-pros-phosphohistidine  (cytosol)
   Genes: WP_000095707.1 or ECMP0210176_RS17980 or ECMP0210176_RS13285

Limonene and pinene degradation
1. cis-2-Methyl-5-isopropylhexa-2,5-dienal dehydrogenase (MIPHDDH)
   cis-2-Methyl-5-isopropylhexa-2,5-dienal + H2O + NAD+ <=> cis-2-Methyl-5-isopropylhexa-2,5-dienoic acid + 2 H+ + NADH  (cytosol)
   Genes: WP_001397942.1 or WP_001410637.1 or ECMP0210176_RS19580
2. trans-2-Methyl-5-isopropylhexa-2,5-dienal dehydrogenase (TMIPHDH)
   H2O + NAD+ + trans-2-Methyl-5-isopropylhexa-2,5-dienal <=> 2 H+ + NADH + trans-2-Methyl-5-isopropylhexa-2,5-dienoic acid  (cytosol)
   Genes: ECMP0210176_RS19580 or WP_001397942.1 or WP_001410637.1

Naphthalene degradation
1. Spore photoproduct lyase (EC 4.1.99.-) (NP2MSUCCS)
   2-Methylnaphthalene + Fumarate => Naphthyl-2-methyl-succinic acid  (cytosol)
   Genes: WP_001411280.1
2. Acetyl-CoA:acetoacetyl-CoA transferase, alpha subunit (EC 2.8.3.8) (SNCOAT), EC 2.8.3.-
   Naphthyl-2-methyl-succinic acid + Succinyl-CoA <=> Naphthyl-2-methyl-succinyl-CoA + Succinate  (cytosol)
   Genes: (ECMP0210176_RS12920 or ECMP0210176_RS09675) and (ECMP0210176_RS12915 or ECMP0210176_RS09675)

D-Arginine and D-ornithine metabolism
1. Ornithine racemase (ORNR)
   Ornithine <=> D-ornithinium(1+)  (cytosol)
   Genes: ECMP0210176_RS22010 or ECMP0210176_RS13520

Cyanoamino acid metabolism
1. (Z)-phenylacetaldehyde-oxime hydro-lyase (PACALDOHL)
   (Z)-Phenylacetaldehyde oxime <=> Benzyl cyanide + H2O  (cytosol)
   Genes: ECMP0210176_RS06435 or ECMP0210176_RS23090 or WP_001685783.1 or WP_001686331.1 or WP_001686823.1

CoA catabolism
1. (R)-Pantetheine Amidohydrolase (PNTEH), EC 3.5.1.92
   H2O + pantetheine => cysteaminium + (R)-Pantothenate  (cytosol)
   Genes: ECMP0210176_RS10195 or WP_000368508.1
2. ATP:Pantothenate 4-Phosphotransferase (r0679), EC 2.7.1.33
   N-[(R)-pantothenoyl]-L-cysteinate + ATP <=> N-((R)-4-Phosphopantothenoyl)-L-cysteine + ADP + H+  (cytosol)
   Genes: ECMP0210176_RS01555

Oxidative phosphorylation
1. Inorganic Diphosphatase (PPA), EC 3.6.1.1
   H2O + Diphosphate => H+ + 2 phosphate  (cytosol)
   Genes: ECMP0210176_RS24005 or WP_000055072.1

Lipoate metabolism
1. RE1944 (RE1944C), EC 2.3.1.65
   ATP + Lipoate <=> lipoyl-AMP(1-) + Diphosphate  (cytosol)
   Genes: ECMP0210176_RS00420 or ECMP0210176_RS00415

Carbon fixation in photosynthetic organisms
1. Sedoheptulose 1,7-bisphosphate 1-phosphohydrolase (S17BPH)
   H2O + Sedoheptulose 1,7-bisphosphate => phosphate + Sedoheptulose 7-phosphate  (cytosol)
   Genes: ECMP0210176_RS11860

Isoquinoline alkaloid biosynthesis
1. S-Adenosyl-L-methionine:unsaturated-phospholipid methyltransferase (SALMMT)
   S-Adenosyl-L-methionine + Phospholipid olefinic fatty acid <=> S-Adenosyl-L-homocysteine + H+ + Phospholipid methylene fatty acid  (cytosol)
   Genes: ECMP0210176_RS21955

Selenoamino acid metabolism
1. Selenophosphate Synthase (SELNPS), EC 2.7.9.3
   ATP + H2O + Selenide => AMP + phosphate + Selenophosphate  (cytosol)
   Genes: ECMP0210176_RS10295 or WP_000371928.1